One subsystem of 2015_05_06_model (marichards/methanococcus), a genome-scale metabolic model of an organism or community that the file does not name: 4 reactions and 7 genes.
The model file names no subsystems; reactions are grouped by the subsystem or pathway that their identifiers have in BiGG, VMH, KEGG or MetaCyc, so a group may be only a fragment of its pathway.

1. Succinate:CoA ligase (ADP-forming), EC 6.2.1.4, 6.2.1.5
   CoA + Succinate + ATP ⇌ Phosphate + ADP + Succinyl-CoA  (cytosol)
   Genes: mmp1105 and mmp0955

2. Pyruvate:carbon-dioxide ligase (ADP-forming), EC 6.4.1.1
   ATP + H2CO3 + Pyruvate → H + Phosphate + Oxaloacetate + ADP  (cytosol)
   Genes: mmp0340 and mmp0341

3. (S)-malate:NAD+ oxidoreductase, EC 1.1.1.37
   H + Oxaloacetate + NADH → L-Malate + NAD  (cytosol)
   Genes: mmp0645

4. (S)-Malate hydro-lyase, EC 4.2.1.2
   L-Malate ⇌ Fumarate + H2O  (cytosol)
   Genes: mmp0130 or mmp1548

Genes: mmp0645, mmp0130, mmp1548, mmp1105, mmp0955, mmp0340, mmp0341

Subsystem: Citrate cycle (TCA cycle)